reduced_model_S37 (LewisLabUCSD/iCHO3K): PENTOSE PHOSPHATE PATHWAY
Organism: an organism or community that the file does not name
32 reactions and 30 genes.

1. 5-dehydro-D-gluconate reductase (5DGLCNR), EC 1.1.1, 1.1.1.69
   NADP+ + d-gluconate ⇌ H+ + NADPH + 5-dehydro-d-gluconate  (cytosol)

2. GapFill-R01738
   NAD+ + d-gluconate ⇌ H+ + NADH + 5-dehydro-d-gluconate  (cytosol)
   Genes: Akr1b1 or Akr1b8

3. arabinose reductase (ARABR), EC 1.1.1.2, 1.1.1.21
   H+ + NADPH + l-arabinose → NADP+ + l arabinitol c5h12o5  (cytosol)
   Genes: Akr1b8 or Akr1b1 or LOC100757262 or LOC100758120

4. L-arabinitol 4-dehydrogenase (ABTD), EC 1.1.1.12
   NAD+ + l arabinitol c5h12o5 ⇌ H+ + NADH + l-xylulose  (cytosol)

5. xylulose reductase (XYLUR), EC 1.1.1.10
   H+ + NADPH + l-xylulose ⇌ NADP+ + xylitol c5h12o5  (cytosol)
   Genes: Dcxr

6. Xylitol:NADP+ Oxidoreductase (HMR_4592)
   H+ + NADPH + aldehydo-d-xylose ⇌ NADP+ + xylitol c5h12o5  (cytosol)
   Genes: Akr1b1 or Akr1b8 or LOC100757262 or LOC100758120

7. xylitol dehydrogenase (D-xyulose-forming) (XYLTD_Dr)
   NAD+ + xylitol c5h12o5 ⇌ H+ + NADH + d-xylulose  (cytosol)

8. Gluconokinase (BiGGRxn39)
   atp c10h12n5o13p3 [cytosol] + d-gluconate [cytosol] ⇌ H+ [cytosol] + adp c10h12n5o10p2 [cytosol] + 6-phospho-d-gluconate [endoplasmic reticulum]
   Genes: Idnk or LOC103158792

9. phosphogluconate dehydrogenase, endoplasmic reticulum (GNDer), EC 1.1.1.351, 1.1.1.44
   6-phospho-d-gluconate + NADP+ → co2 + NADPH + d-ribulose 5-phosphate(2-)  (endoplasmic reticulum)
   Genes: Pgd

10. D-Ribose-5-phosphate ketol-isomerase Pentose phosphate pathway EC:5.3.1.6 (r0249)
   alpha-d-ribose 5-phosphate ⇌ d-ribulose 5-phosphate(2-)  (endoplasmic reticulum)
   Genes: LOC100763768 or Rpia or LOC100774704

11. glucose-6-phosphate dehydrogenase, endoplasmic reticulum (G6PDH1rer)
   d-glucose 6-phosphate + NAD+ ⇌ H+ + 6-phospho-d-glucono-1,5-lactone + NADH  (endoplasmic reticulum)
   Genes: H6pd or G6pd

12. glucose 6-phosphate dehydrogenase, endoplasmic reticulum (G6PDH2rer)
   d-glucose 6-phosphate + NADP+ ⇌ H+ + 6-phospho-d-glucono-1,5-lactone + NADPH  (endoplasmic reticulum)
   Genes: H6pd or G6pd

13. 6-phosphogluconolactonase, endoplasmic reticulum (PGLer), EC 3.1.1.31
   h2o + 6-phospho-d-glucono-1,5-lactone → H+ + 6-phospho-d-gluconate  (endoplasmic reticulum)
   Genes: H6pd

14. Glucose 6-Phosphate Dehydrogenase (G6PDH2r), EC 1.1.1.363, 1.1.1.49
   3 NADP+ + 3 d-glucose 6-phosphate → 3 H+ + 3 NADPH + 3 6-phospho-d-glucono-1,5-lactone  (cytosol)
   Genes: G6pd

15. 6-phosphogluconolactonase (PGL), EC 3.1.1.31
   h2o + 6-phospho-d-glucono-1,5-lactone → H+ + 6-phospho-d-gluconate  (cytosol)
   Genes: Pgls

16. GAUGE-R10221
   NAD+ + 6-phospho-d-gluconate ⇌ NADH + co2 + d-ribulose 5-phosphate(2-)  (cytosol)
   Genes: Pgd

17. ribulose 5-phosphate 3-epimerase (RPE), EC 5.1.3.1
   d-ribulose 5-phosphate(2-) ⇌ d-xylulose 5-phosphate(2-)  (cytosol)
   Genes: Rpe

18. transketolase (TKT1), EC 2.2.1.1
   alpha-d-ribose 5-phosphate + d-xylulose 5-phosphate(2-) ⇌ glyceraldehyde 3-phosphate + sedoheptulose 7-phosphate  (cytosol)
   Genes: Tktl1 or Tkt or Tktl2

19. transaldolase (TALA), EC 2.2.1.2
   glyceraldehyde 3-phosphate + sedoheptulose 7-phosphate ⇌ d-fructose 6-phosphate + d-erythrose 4-phosphate  (cytosol)
   Genes: Taldo1 or LOC100773203

20. transketolase (TKT2), EC 2.2.1.1
   d-xylulose 5-phosphate(2-) + d-erythrose 4-phosphate ⇌ d-fructose 6-phosphate + glyceraldehyde 3-phosphate  (cytosol)
   Genes: Tktl1 or Tkt or Tktl2

21. ribose-5-phosphate isomerase (RPI), EC 5.3.1.6
   alpha-d-ribose 5-phosphate ⇌ d-ribulose 5-phosphate(2-)  (cytosol)
   Genes: LOC100763768 or Rpia or LOC100774704

22. phosphogluconate dehydrogenase (GND), EC 1.1.1.351, 1.1.1.44
   NADP+ + 6-phospho-d-gluconate → co2 + NADPH + d-ribulose 5-phosphate(2-)  (cytosol)
   Genes: Pgd

23. L-gulonate 3-dehydrogenase (GULN3D), EC 1.1.1.45
   NAD+ + l-gulonate ⇌ H+ + NADH + 3-dehydro-l-gulonate  (cytosol)
   Genes: Cryl1

24. dehydro-L-gulonate decarboxylase (DGULND), EC 4.1.1.34
   H+ + 3-dehydro-l-gulonate → co2 + l-xylulose  (cytosol)

25. phosphopentomutase (PPM), EC 5.4.2, 5.4.2.2, 5.4.2.7
   alpha-d-ribose 1-phosphate ⇌ alpha-d-ribose 5-phosphate  (cytosol)
   Genes: Pgm1 or Pgm2

26. phosphoribosylpyrophosphate synthetase (PRPPS), EC 2.7.6.1
   atp c10h12n5o13p3 + alpha-d-ribose 5-phosphate ⇌ amp c10h12n5o7p + H+ + 5-phospho-alpha-d-ribose 1-diphosphate  (cytosol)
   Genes: Prps2 or LOC100759137 or Prps1 or LOC100762070

27. 2-Deoxy-D-ribose 1-phosphate 1,5-phosphomutase Pentose phosphate pathway EC:5.4.2.7 (r0570)
   2-deoxy-d-ribose 1-phosphate ⇌ 2-deoxy-d-ribose 5-phosphate  (cytosol)
   Genes: Pgm2

28. deoxyribose-phosphate aldolase (DRPA), EC 4.1.2.4
   2-deoxy-d-ribose 5-phosphate → acetaldehyde + glyceraldehyde 3-phosphate  (cytosol)
   Genes: Dera

29. Ribitol:NAD+ 2-oxidoreductase Pentose and glucuronate interconversions EC:1.1.1.56 (r0796), EC 1.1.1.21
   H+ + NADH + d-ribose ⇌ NAD+ + ribitol  (cytosol)

30. GapFill-R01895
   NAD+ + ribitol ⇌ H+ + NADH + d-ribulose  (cytosol)
   Genes: Sord

31. D-ribulokinase (RBK_D)
   atp c10h12n5o13p3 + d-ribulose → H+ + adp c10h12n5o10p2 + d-ribulose 5-phosphate(2-)  (cytosol)
   Genes: Fggy

32. Gluconokinase (RE0124C)
   atp c10h12n5o13p3 + d-gluconate → H+ + adp c10h12n5o10p2 + 6-phospho-d-gluconate  (cytosol)
   Genes: Idnk or LOC103158792